One subsystem of L_lactis_NZ9000 (DriesClose/Validation-PaRMMoSaHN), a genome-scale metabolic model of an organism or community that the file does not name: 15 reactions and 19 genes.

reaction | equation | compartment | EC | gene rule | PMID
ATP phosphohydrolase (protein-secreting) | H2O + ATP → Phosphate + H+ + ADP | cytosol | 7.1.2.2, 3.6.3.14 | (KDHFCO_10065 and KDHFCO_10075) or KDHFCO_01420 or KDHFCO_01425 or KDHFCO_01725 or KDHFCO_01730 or KDHFCO_06260 or KDHFCO_06265 or KDHFCO_06510 or KDHFCO_08035 or KDHFCO_08250 or KDHFCO_08415 or KDHFCO_09605 or KDHFCO_09810 or KDHFCO_09815 or KDHFCO_10050 or KDHFCO_10265 | -
CDP-glycerol:poly(glycerophosphate) glycerophosphotransferase | 45 CDPglycerol + N-Acetyl-beta-D-mannosaminyl-1,4-N-acetyl-D- glucosaminyldiphosphoundecaprenol ⇌ 45 H+ + 45 CMP + Prenol-45n teichoic acid | cytosol | 2.7.8.12 | KDHFCO_08315 | -
Teichoic acid (unsubstituted) export | Prenol-45n teichoic acid + Peptidoglycan polymer (n-1 subunits) ⇌ H+ + Undecaprenylphosphate + glycerol teichoic acid (n=45), linked, unsubstituted | cytosol | 7.5.2.4, 3.6.3.40 | KDHFCO_08415 | -
UDP-N-acetyl-D-glucosamine:undecaprenyl-phosphate N-acetyl-D-glucosamine phosphotransferase | UDP-N-acetylglucosamine + Undecaprenylphosphate ⇌ UMP + Undecaprenyl diphospho N-acetyl-glucosamine | cytosol | 2.7.8.33 | KDHFCO_10255 | -
Teichoic acid (glucose substituted) export | Peptidoglycan polymer (n-1 subunits) + Prenol-45n teichoic acid-glucose substituted ⇌ H+ + Undecaprenylphosphate + glycerol teichoic acid (n=45), linked, glucose substituted | cytosol | 7.5.2.4, 3.6.3.40 | KDHFCO_08415 | -
Teichoic acid (D-alanine substituted) export | Peptidoglycan polymer (n-1 subunits) + Prenol-45n teichoic acid-alanine substituted ⇌ H+ + Undecaprenylphosphate + glycerol teichoic acid (n=45), linked, D-ala substituted | cytosol | 7.5.2.4, 3.6.3.40 | KDHFCO_08415 | -
palmitoyl-lipoteichoic acid synthesis (n=24), linked, unsubstituted | 24 CDPglycerol + Diglucosyl-1,2 dipalmitoylglycerol ⇌ 24 H+ + 24 CMP + Palmitoyllipoteichoic acid (n=24), linked, unsubstituted | cytosol | 2.7.8.12 | KDHFCO_08315 | -
myristoyl-lipoteichoic acid synthesis (n=24), linked, unsubstituted | 24 CDPglycerol + Diglucosyl-1,2 dimyristoylglycerol ⇌ 24 H+ + 24 CMP + Myristoyllipoteichoic acid (n=24), linked, unsubstituted | cytosol | 2.7.8.12 | KDHFCO_08315 | -
stearoyl-lipoteichoic acid synthesis (n=24), linked, unsubstituted | 24 CDPglycerol + Diglucosyl-1,2 distearoylglycerol ⇌ 24 H+ + 24 CMP + Stearoyllipoteichoic acid (n=24), linked, unsubstituted | cytosol | 2.7.8.12 | KDHFCO_08315 | -
isoheptadecanoyl-lipoteichoic acid synthesis (n=24), linked, unsubstituted | 24 CDPglycerol + Diglucosyl-1,2 diisoheptadecanoylglycerol ⇌ 24 H+ + 24 CMP + Isoheptadecanoyllipoteichoic acid (n=24), linked, unsubstituted | cytosol | 2.7.8.12 | KDHFCO_08315 | -
anteisoheptadecanoyl-lipoteichoic acid synthesis (n=24), linked, unsubstituted | 24 CDPglycerol + Diglucosyl-1,2 dianteisoheptadecanoylglycerol ⇌ 24 H+ + 24 CMP + Anteisoheptadecanoyllipoteichoic acid (n=24), linked, unsubstituted | cytosol | 2.7.8.12 | KDHFCO_08315 | -
isotetradecanoyl-lipoteichoic acid synthesis (n=24), linked, unsubstituted | 24 CDPglycerol + Diglucosyl-1,2 diisotetradecanoylglycerol ⇌ 24 H+ + 24 CMP + Isotetradecanoyllipoteichoic acid (n=24), linked, unsubstituted | cytosol | 2.7.8.12 | KDHFCO_08315 | -
isopentadecanoyl-lipoteichoic acid synthesis (n=24), linked, unsubstituted | 24 CDPglycerol + Diglucosyl-1,2 diisopentadecanoylglycerol ⇌ 24 H+ + 24 CMP + Isopentadecanoyllipoteichoic acid (n=24), linked, unsubstituted | cytosol | 2.7.8.12 | KDHFCO_08315 | -
anteisopentadecanoyl-lipoteichoic acid synthesis (n=24), linked, unsubstituted | 24 CDPglycerol + Diglucosyl-1,2 dianteisopentadecanoylglycerol ⇌ 24 H+ + 24 CMP + Anteisopentadecanoyllipoteichoic acid (n=24), linked, unsubstituted | cytosol | 2.7.8.12 | KDHFCO_08315 | -
isohexadecanoyl-lipoteichoic acid synthesis (n=24), linked, unsubstituted | 24 CDPglycerol + Diglucosyl-1,2 diisohexadecanoylglycerol ⇌ 24 H+ + 24 CMP + Isohexadecanoyllipoteichoic acid (n=24), linked, unsubstituted | cytosol | 2.7.8.12 | KDHFCO_08315 | -

Subsystem: poly(glycerol phosphate) wall teichoic acid biosynthesis